Bacterial secretion system - Escherichia coli K-12 W3110
KEGG pathway ecj03070
Organism: Escherichia coli K-12 W3110 (Prokaryotes > Bacteria > Enterobacteria > Escherichia)
Projected from a reference pathway through KEGG orthologs, so not all of it need apply to this organism.
Class: Environmental Information Processing > Membrane transport

Gram-negative bacteria secrete a wide range of proteins whose functions include biogenesis of organelles, such as pilli and flagella, nutrient acquisition, virulence, and efflux of drugs and other toxins. Six distinct secretion systems have been shown to mediate protein export through the inner and outer membranes of Gram-negative bacteria. These pathways are highly conserved throughout the Gram-negative bacterial species. In Gram-positive bacteria, secreted proteins are commonly translocated across the single membrane by the Sec pathway or the two-arginine (Tat) pathway.

[Genes]
secA (JW0096): preprotein translocase subunit, ATPase that targets protein precursors to the SecYE core translocon [K03070; EC 7.4.2.8]
yajC (JW0397): SecYEG protein translocase auxillary subunit [K03210]
secD (JW0398): SecYEG protein translocase auxillary subunit [K03072]
secF (JW0399): SecYEG protein translocase auxillary subunit [K03074]
tatE (JW0622): TatABCE protein translocation system subunit [K03425]
yghD (JW2935): predicted secretion pathway M-type protein, membrane anchored [K02462]
secG (JW3142): preprotein translocase membrane subunit [K03075]
secY (JW3262): preprotein translocase membrane subunit [K03076]
gspC (JW3286): general secretory pathway component, cryptic [K02452]
gspE (JW3288): general secretory pathway component, cryptic [K02454; EC 7.4.2.8]
gspF (JW3289): general secretory pathway component, cryptic [K02455]
gspG (JW3290): pseudopilin, cryptic, general secretion pathway [K02456]
gspH (JW3291): predicted general secretory pathway component, cryptic [K02457]
gspJ (JW3293): predicted general secretory pathway component, cryptic [K02459]
gspK (JW3294): general secretory pathway component, cryptic [K02460]
gspO (JW3297): bifunctional prepilin leader peptidase and methylase [K02464; EC 3.4.23.43, 2.1.1.-]
ftsY (JW3429): fused Signal Recognition Particle (SRP) receptor [K03110]
secB (JW3584): protein export chaperone [K03071]
yidC (JW3683): cytoplasmic insertase into membrane protein, Sec system [K03217]
tatA (JW3813): TatABCE protein translocation system subunit [K03116]
tatC (JW3815): TatABCE protein translocation system subunit [K03118]
secE (JW3944): preprotein translocase membrane subunit [K03073]
secM (JW5007): regulator of secA translation [K13301]
ffh (JW5414): Signal Recognition Particle (SRP) component with 4.5S RNA (ffs) [K03106; EC 3.6.5.4]
yghF (JW5484): predicted secretion pathway protein, C-type protein [K02452]
tolC (JW5503): transport channel [K12340]
tatB (JW5580): TatABCE protein translocation system subunit [K03117]
gspM (JW5704): general secretory pathway component, cryptic [K02462]
gspL (JW5705): general secretory pathway component, cryptic [K02461]
gspI (JW5706): general secretory pathway component, cryptic [K02458]
gspD (JW5707): general secretory pathway component, cryptic [K02453]

[Compounds on the reference map, across all species]
ATP
